SRR9205943.asm1 (Gibbons-Lab/2021_microbiome_course_data): Nucleotides and nucleic acids
Organism: an organism or community that the file does not name
7 reactions and 3 genes.
The model file names no subsystems; reactions are grouped by the subsystem or pathway that their identifiers have in BiGG, VMH, KEGG or MetaCyc, so a group may be only a fragment of its pathway.

1. 3  nucleotidase  3  AMP, EC 3.1.3.6
   3 AMP + H2O <-> Adenosine + Phosphate  (cytosol)
   Genes: k141_328_7

2. 3  nucleotidase  3  UMP, EC 3.1.3.6
   3 UMP + H2O <-> Phosphate + Uridine  (cytosol)
   Genes: k141_328_7

3. 3  nucleotidase  3  cMP, EC 3.1.3.6
   3 CMP + H2O <-> Cytidine + Phosphate  (cytosol)
   Genes: k141_328_7

4. 3  nucleotidase  guanosine 3  phosphate, EC 3.1.3.6
   Guanosine 3 phosphate + H2O <-> Guanosine + Phosphate  (cytosol)
   Genes: k141_328_7

5. Deoxycytidine kinase, EC 2.7.1.145, 2.7.1.213, 2.7.1.74
   ATP + Deoxycytidine -> ADP + DCMP + H+  (cytosol)
   Genes: k141_581_23

6. Phosphoribosylformylglycinamidine synthase, EC 6.3.5.3
   ATP + N2-Formyl-N1-(5-phospho-D-ribosyl)glycinamide + L-Glutamine + H2O -> ADP + 2-(Formamido)-N1-(5-phospho-D-ribosyl)acetamidine + L-Glutamate + 2 H+ + Phosphate  (cytosol)
   Genes: k141_744_5

7. Uricase, EC 1.7.3.3
   2 H2O + O2 + Urate -> Allantoin + CO2 + Hydrogen peroxide  (cytosol)

Genes: k141_328_7, k141_581_23, k141_744_5